Arginine and proline metabolism in Streptococcus pneumoniae SPN021198
Subsystem of AGORA2 Streptococcus pneumoniae SPN021198, a genome-scale metabolic model of Streptococcus pneumoniae SPN021198, version 2.01. It holds 14 reactions and 10 genes.

1. 5-deoxyadenosine nuclosidase
   5-Deoxyadenosine + H2O => 5-deoxyribose + Adenine  (cytosol)

2. Adenosylmethionine Decarboxylase, EC 4.1.1.50
   S-Adenosyl-L-methionine + H+ => S-Adenosylmethioninamine + CO2  (cytosol)

3. Arginine deiminase, EC 3.5.3.6
   L-arginine + H2O => L-citrulline + Ammonium  (cytosol)
   Genes: SPN021198_RS10795

4. arginine decarboxylase, EC 4.1.1.19
   L-arginine + H+ => agmatinium(2+) + CO2  (cytosol)
   Genes: SPN021198_RS05875

5. Agmantine deiminase, EC 3.5.3.12
   agmatinium(2+) + H2O => N-Carbamoylputrescine + Ammonium  (cytosol)
   Genes: SPN021198_RS05840

6. Carbamate kinase, EC 2.7.2.2
   ATP + CO2 + Ammonium <=> ADP + Carbamoyl phosphate + 2 H+  (cytosol)
   Genes: SPN021198_RS10785

7. L-Erythro-4-Hydroxyglutamate:2-Oxoglutarate Aminotransferase, EC 2.6.1.1
   2-Oxoglutarate + erythro-4-hydroxy-L-glutamate(1-) => 4-hydroxy-2-oxoglutarate(2-) + L-glutamate  (cytosol)
   Genes: SPN021198_RS03030

8. 2-dehydro-3-deoxy-phosphogluconate aldolase, EC 4.1.2.14
   4-hydroxy-2-oxoglutarate(2-) <=> glyoxylate + Pyruvate  (cytosol)
   Genes: SPN021198_RS08550 and SPN021198_RS08550

9. glutamate 5-kinase, EC 2.7.2.11
   ATP + L-glutamate => ADP + L-Glutamate 5-phosphate  (cytosol)
   Genes: 869308.3.1093.peg

10. Glutamate-5-semialdehyde dehydrogenase, reversible, EC 1.2.1.41
   L-Glutamate 5-phosphate + H+ + NADPH <=> L-Glutamate 5-semialdehyde + NADP+ + phosphate  (cytosol)
   Genes: 869308.3.1092.peg

11. methylthioadenosine nucleosidase, EC 3.2.2.16
   5-Methylthioadenosine + H2O => 5-Methylthio-D-ribose + Adenine  (cytosol)
   Genes: SPN021198_RS05515 and SPN021198_RS05515

12. ornithine transaminase, EC 2.6.1.13
   2-Oxoglutarate + Ornithine => L-Glutamate 5-semialdehyde + L-glutamate  (cytosol)

13. L-ProlineNADP+ 5-oxidoreductase, EC 1.5.1.2
   NADP+ + L-proline <=> 1-Pyrroline-5-carboxylate + 2 H+ + NADPH  (cytosol)
   Genes: SPN021198_RS05785

14. L-ProlineNAD+ 5-Oxidoreductase, EC 1.5.1.2, 1.5.99.8
   NAD+ + L-proline => 1-Pyrroline-5-carboxylate + 2 H+ + NADH  (cytosol)
   Genes: SPN021198_RS05785

Genes: SPN021198_RS05840, SPN021198_RS10795, SPN021198_RS05875, SPN021198_RS10785, SPN021198_RS08550, SPN021198_RS03030, 869308.3.1092.peg, 869308.3.1093.peg, SPN021198_RS05515, SPN021198_RS05785